One subsystem of EMBL GEMs Bifidobacterium gallinarum LMG 11586, a genome-scale metabolic model of Bifidobacterium gallinarum LMG 11586: 18 reactions and 13 genes.
The model file names no subsystems; reactions are grouped by the subsystem or pathway that their identifiers have in BiGG, VMH, KEGG or MetaCyc, so a group may be only a fragment of its pathway.

- N2-Acetyl-L-ornithine + 2-Oxoglutarate ⇌ N-Acetyl-L-glutamate 5-semialdehyde + L-Glutamate in the cytosol. Acetylornithine transaminase (EC 2.6.1.11), encoded by WP_033505843.1.
- N-Acetyl-L-glutamate 5-semialdehyde + NADP+ + Phosphate ⇌ N-Acetyl-L-glutamyl 5-phosphate + H+ + NADPH in the cytosol. N-acetyl-g-glutamyl-phosphate reductase (EC 1.2.1.38), encoded by WP_033505848.1.
- N-Acetyl-L-glutamate 5-semialdehyde + H2O → Acetate + L-Glutamate 5-semialdehyde in the cytosol. N-acetylornithine deacetylase, no gene assigned.
- L-Glutamate 5-semialdehyde → 1-Pyrroline-5-carboxylate + H+ + H2O in the cytosol. L-glutamate 5-semialdehyde dehydratase (spontaneous), spontaneous (no gene).
- 1-Pyrroline-5-carboxylate + 2 H+ + NADPH → NADP+ + L-Proline in the cytosol. Pyrroline-5-carboxylate reductase (EC 1.5.1.2), encoded by WP_033506107.1.
- Acetyl-CoA + L-Glutamate → N-Acetyl-L-glutamate + CoA + H+ in the cytosol. N-acetylglutamate synthase (EC 2.3.1.1), encoded by WP_033505846.1.
- N-Acetyl-L-glutamate + ATP → N-Acetyl-L-glutamyl 5-phosphate + ADP in the cytosol. Acetylglutamate kinase (EC 2.7.2.8), encoded by WP_033505844.1.
- ATP + L-Glutamate → ADP + L-Glutamate 5-phosphate in the cytosol. Glutamate 5-kinase (EC 2.7.2.11), encoded by WP_033505512.1.
- L-Glutamate 5-phosphate + H+ + NADPH → L-Glutamate 5-semialdehyde + NADP+ + Phosphate in the cytosol. Glutamate-5-semialdehyde dehydrogenase (EC 1.2.1.41), encoded by WP_033505794.1.
- L-Glutamate 5-phosphate + H+ + NADH → L-Glutamate 5-semialdehyde + NAD+ + Phosphate in the cytosol. Glutamate 5 semialdehyde dehydrogenase (EC 1.2.1.41), encoded by WP_033505794.1.
- 2 ATP + L-Glutamine + H2O + Bicarbonate → 2 ADP + Carbamoyl phosphate + L-Glutamate + 2 H+ + Phosphate in the cytosol. Carbamoyl-phosphate synthase (glutamine-hydrolysing) (EC 6.3.5.5), encoded by WP_033506458.1 or WP_033506566.1.
- Carbamoyl phosphate + Ornithine ⇌ L-Citrulline + H+ + Phosphate in the cytosol. Ornithine carbamoyltransferase (EC 2.1.3.3), encoded by WP_033505841.1.
- L-Aspartate + ATP + L-Citrulline → AMP + N(omega)-(L-Arginino)succinate + H+ + Diphosphate in the cytosol. Argininosuccinate synthase (EC 6.3.4.5), encoded by WP_033505838.1.
- N(omega)-(L-Arginino)succinate ⇌ L-Arginine + Fumarate in the cytosol. Argininosuccinate lyase (EC 4.3.2.1), encoded by WP_033505836.1.
- Ornithine → Ammonium + L-Proline in the cytosol. Ornithine cyclodeaminase (EC 4.3.1.12), no gene assigned.
- 2-Oxoglutarate + Putrescine → 4-Aminobutanal + L-Glutamate in the cytosol. Putrescine Transaminase (EC 2.6.1.82), no gene assigned.
- 4-Aminobutanal + H2O + NAD+ → 4-Aminobutanoate + 2 H+ + NADH in the cytosol. Aminobutyraldehyde dehydrogenase (EC 1.2.1.3), encoded by WP_033506427.1.
- H2O + NAD+ + Succinic semialdehyde → 2 H+ + NADH + Succinate in the cytosol. Succinate-semialdehyde dehydrogenase (NAD) (EC 1.2.1.24), no gene assigned.

Genes: WP_033506427.1, WP_033505844.1, WP_033505846.1, WP_033505843.1, WP_033505848.1, WP_033505836.1, WP_033505838.1, WP_033506458.1, WP_033506566.1, WP_033505794.1, WP_033505512.1, WP_033505841.1, WP_033506107.1

Subsystem: Arginine and proline metabolism